Reactions with no subsystem in an organism or community that the file does not name (part 3 of 10)
Subsystem of E_coli_K12_iJO1366 (ankueken/SCC), a genome-scale metabolic model of an organism or community that the file does not name. It holds 3947 reactions and 305 genes.

891. D-Fructose exchange_k2
   Enzyme_GPR_379 -> Enzyme_GPR_379_complex
   Genes: Empty_grRule_129

892. D-Fructose exchange_k2
   Enzyme_GPR_379_complex -> Enzyme_GPR_379
   Genes: Empty_grRule_129

893. Enzyme_GPR_379_Import_Export
   Enzyme_GPR_379 ->
   Genes: unknown gene

894. Enzyme GPR 380 Import Export
   -> Enzyme_GPR_380
   Genes: unknown gene

895. 2',3'-Cyclic CMP exchange_k1
   2',3'-Cyclic CMP [extracellular space] + Enzyme_GPR_380 -> Enzyme_GPR_380_complex
   Genes: Empty_grRule_13

896. 2',3'-Cyclic CMP exchange_k1
   Enzyme_GPR_380_complex -> 2',3'-Cyclic CMP [extracellular space] + Enzyme_GPR_380
   Genes: Empty_grRule_13

897. 2',3'-Cyclic CMP exchange_k2
   Enzyme_GPR_380 -> Enzyme_GPR_380_complex
   Genes: Empty_grRule_13

898. 2',3'-Cyclic CMP exchange_k2
   Enzyme_GPR_380_complex -> Enzyme_GPR_380
   Genes: Empty_grRule_13

899. Enzyme_GPR_380_Import_Export
   Enzyme_GPR_380 ->
   Genes: unknown gene

900. Enzyme GPR 381 Import Export
   -> Enzyme_GPR_381
   Genes: unknown gene

901. fructoselysine exchange_k1
   fructoselysine [extracellular space] + Enzyme_GPR_381 -> Enzyme_GPR_381_complex
   Genes: Empty_grRule_130

902. fructoselysine exchange_k1
   Enzyme_GPR_381_complex -> fructoselysine [extracellular space] + Enzyme_GPR_381
   Genes: Empty_grRule_130

903. fructoselysine exchange_k2
   Enzyme_GPR_381 -> Enzyme_GPR_381_complex
   Genes: Empty_grRule_130

904. fructoselysine exchange_k2
   Enzyme_GPR_381_complex -> Enzyme_GPR_381
   Genes: Empty_grRule_130

905. Enzyme_GPR_381_Import_Export
   Enzyme_GPR_381 ->
   Genes: unknown gene

906. Enzyme GPR 382 Import Export
   -> Enzyme_GPR_382
   Genes: unknown gene

907. D-Fructuronate exchange_k1
   D-Fructuronate [extracellular space] + Enzyme_GPR_382 -> Enzyme_GPR_382_complex
   Genes: Empty_grRule_131

908. D-Fructuronate exchange_k1
   Enzyme_GPR_382_complex -> D-Fructuronate [extracellular space] + Enzyme_GPR_382
   Genes: Empty_grRule_131

909. D-Fructuronate exchange_k2
   Enzyme_GPR_382 -> Enzyme_GPR_382_complex
   Genes: Empty_grRule_131

910. D-Fructuronate exchange_k2
   Enzyme_GPR_382_complex -> Enzyme_GPR_382
   Genes: Empty_grRule_131

911. Enzyme_GPR_382_Import_Export
   Enzyme_GPR_382 ->
   Genes: unknown gene

912. Enzyme GPR 383 Import Export
   -> Enzyme_GPR_383
   Genes: unknown gene

913. L-Fucose exchange_k1
   L-Fucose [extracellular space] + Enzyme_GPR_383 -> Enzyme_GPR_383_complex
   Genes: Empty_grRule_132

914. L-Fucose exchange_k1
   Enzyme_GPR_383_complex -> L-Fucose [extracellular space] + Enzyme_GPR_383
   Genes: Empty_grRule_132

915. L-Fucose exchange_k2
   Enzyme_GPR_383 -> Enzyme_GPR_383_complex
   Genes: Empty_grRule_132

916. L-Fucose exchange_k2
   Enzyme_GPR_383_complex -> Enzyme_GPR_383
   Genes: Empty_grRule_132

917. Enzyme_GPR_383_Import_Export
   Enzyme_GPR_383 ->
   Genes: unknown gene

918. Enzyme GPR 384 Import Export
   -> Enzyme_GPR_384
   Genes: unknown gene

919. Fumarate exchange_k1
   Fumarate [extracellular space] + Enzyme_GPR_384 -> Enzyme_GPR_384_complex
   Genes: Empty_grRule_133

920. Fumarate exchange_k1
   Enzyme_GPR_384_complex -> Fumarate [extracellular space] + Enzyme_GPR_384
   Genes: Empty_grRule_133

921. Fumarate exchange_k2
   Enzyme_GPR_384 -> Enzyme_GPR_384_complex
   Genes: Empty_grRule_133

922. Fumarate exchange_k2
   Enzyme_GPR_384_complex -> Enzyme_GPR_384
   Genes: Empty_grRule_133

923. Enzyme_GPR_384_Import_Export
   Enzyme_GPR_384 ->
   Genes: unknown gene

924. Enzyme GPR 385 Import Export
   -> Enzyme_GPR_385
   Genes: unknown gene

925. D-Glucose 1-phosphate exchange_k1
   D-Glucose 1-phosphate [extracellular space] + Enzyme_GPR_385 -> Enzyme_GPR_385_complex
   Genes: Empty_grRule_134

926. D-Glucose 1-phosphate exchange_k1
   Enzyme_GPR_385_complex -> D-Glucose 1-phosphate [extracellular space] + Enzyme_GPR_385
   Genes: Empty_grRule_134

927. D-Glucose 1-phosphate exchange_k2
   Enzyme_GPR_385 -> Enzyme_GPR_385_complex
   Genes: Empty_grRule_134

928. D-Glucose 1-phosphate exchange_k2
   Enzyme_GPR_385_complex -> Enzyme_GPR_385
   Genes: Empty_grRule_134

929. Enzyme_GPR_385_Import_Export
   Enzyme_GPR_385 ->
   Genes: unknown gene

930. Enzyme GPR 386 Import Export
   -> Enzyme_GPR_386
   Genes: unknown gene

931. sn-Glycero-3-phosphocholine exchange_k1
   sn-Glycero-3-phosphocholine [extracellular space] + Enzyme_GPR_386 -> Enzyme_GPR_386_complex
   Genes: Empty_grRule_135

932. sn-Glycero-3-phosphocholine exchange_k1
   Enzyme_GPR_386_complex -> sn-Glycero-3-phosphocholine [extracellular space] + Enzyme_GPR_386
   Genes: Empty_grRule_135

933. sn-Glycero-3-phosphocholine exchange_k2
   Enzyme_GPR_386 -> Enzyme_GPR_386_complex
   Genes: Empty_grRule_135

934. sn-Glycero-3-phosphocholine exchange_k2
   Enzyme_GPR_386_complex -> Enzyme_GPR_386
   Genes: Empty_grRule_135

935. Enzyme_GPR_386_Import_Export
   Enzyme_GPR_386 ->
   Genes: unknown gene

936. Enzyme GPR 387 Import Export
   -> Enzyme_GPR_387
   Genes: unknown gene

937. sn-Glycero-3-phosphoethanolamine exchange_k1
   sn-Glycero-3-phosphoethanolamine [extracellular space] + Enzyme_GPR_387 -> Enzyme_GPR_387_complex
   Genes: Empty_grRule_136

938. sn-Glycero-3-phosphoethanolamine exchange_k1
   Enzyme_GPR_387_complex -> sn-Glycero-3-phosphoethanolamine [extracellular space] + Enzyme_GPR_387
   Genes: Empty_grRule_136

939. sn-Glycero-3-phosphoethanolamine exchange_k2
   Enzyme_GPR_387 -> Enzyme_GPR_387_complex
   Genes: Empty_grRule_136

940. sn-Glycero-3-phosphoethanolamine exchange_k2
   Enzyme_GPR_387_complex -> Enzyme_GPR_387
   Genes: Empty_grRule_136

941. Enzyme_GPR_387_Import_Export
   Enzyme_GPR_387 ->
   Genes: unknown gene

942. Enzyme GPR 388 Import Export
   -> Enzyme_GPR_388
   Genes: unknown gene

943. Glycerophosphoglycerol exchange_k1
   Glycerophosphoglycerol [extracellular space] + Enzyme_GPR_388 -> Enzyme_GPR_388_complex
   Genes: Empty_grRule_137

944. Glycerophosphoglycerol exchange_k1
   Enzyme_GPR_388_complex -> Glycerophosphoglycerol [extracellular space] + Enzyme_GPR_388
   Genes: Empty_grRule_137

945. Glycerophosphoglycerol exchange_k2
   Enzyme_GPR_388 -> Enzyme_GPR_388_complex
   Genes: Empty_grRule_137

946. Glycerophosphoglycerol exchange_k2
   Enzyme_GPR_388_complex -> Enzyme_GPR_388
   Genes: Empty_grRule_137

947. Enzyme_GPR_388_Import_Export
   Enzyme_GPR_388 ->
   Genes: unknown gene

948. Enzyme GPR 389 Import Export
   -> Enzyme_GPR_389
   Genes: unknown gene

949. sn-Glycero-3-phospho-1-inositol exchange_k1
   sn-Glycero-3-phospho-1-inositol [extracellular space] + Enzyme_GPR_389 -> Enzyme_GPR_389_complex
   Genes: Empty_grRule_138

950. sn-Glycero-3-phospho-1-inositol exchange_k1
   Enzyme_GPR_389_complex -> sn-Glycero-3-phospho-1-inositol [extracellular space] + Enzyme_GPR_389
   Genes: Empty_grRule_138

951. sn-Glycero-3-phospho-1-inositol exchange_k2
   Enzyme_GPR_389 -> Enzyme_GPR_389_complex
   Genes: Empty_grRule_138

952. sn-Glycero-3-phospho-1-inositol exchange_k2
   Enzyme_GPR_389_complex -> Enzyme_GPR_389
   Genes: Empty_grRule_138

953. Enzyme_GPR_389_Import_Export
   Enzyme_GPR_389 ->
   Genes: unknown gene

954. Enzyme GPR 390 Import Export
   -> Enzyme_GPR_390
   Genes: unknown gene

955. Glycerophosphoserine exchange_k1
   Glycerophosphoserine [extracellular space] + Enzyme_GPR_390 -> Enzyme_GPR_390_complex
   Genes: Empty_grRule_139

956. Glycerophosphoserine exchange_k1
   Enzyme_GPR_390_complex -> Glycerophosphoserine [extracellular space] + Enzyme_GPR_390
   Genes: Empty_grRule_139

957. Glycerophosphoserine exchange_k2
   Enzyme_GPR_390 -> Enzyme_GPR_390_complex
   Genes: Empty_grRule_139

958. Glycerophosphoserine exchange_k2
   Enzyme_GPR_390_complex -> Enzyme_GPR_390
   Genes: Empty_grRule_139

959. Enzyme_GPR_390_Import_Export
   Enzyme_GPR_390 ->
   Genes: unknown gene

960. Enzyme GPR 391 Import Export
   -> Enzyme_GPR_391
   Genes: unknown gene

961. 2',3'-Cyclic GMP exchange_k1
   2',3'-Cyclic GMP [extracellular space] + Enzyme_GPR_391 -> Enzyme_GPR_391_complex
   Genes: Empty_grRule_14

962. 2',3'-Cyclic GMP exchange_k1
   Enzyme_GPR_391_complex -> 2',3'-Cyclic GMP [extracellular space] + Enzyme_GPR_391
   Genes: Empty_grRule_14

963. 2',3'-Cyclic GMP exchange_k2
   Enzyme_GPR_391 -> Enzyme_GPR_391_complex
   Genes: Empty_grRule_14

964. 2',3'-Cyclic GMP exchange_k2
   Enzyme_GPR_391_complex -> Enzyme_GPR_391
   Genes: Empty_grRule_14

965. Enzyme_GPR_391_Import_Export
   Enzyme_GPR_391 ->
   Genes: unknown gene

966. Enzyme GPR 392 Import Export
   -> Enzyme_GPR_392
   Genes: unknown gene

967. D-Glucose 6-phosphate exchange_k1
   D-Glucose 6-phosphate [extracellular space] + Enzyme_GPR_392 -> Enzyme_GPR_392_complex
   Genes: Empty_grRule_140

968. D-Glucose 6-phosphate exchange_k1
   Enzyme_GPR_392_complex -> D-Glucose 6-phosphate [extracellular space] + Enzyme_GPR_392
   Genes: Empty_grRule_140

969. D-Glucose 6-phosphate exchange_k2
   Enzyme_GPR_392 -> Enzyme_GPR_392_complex
   Genes: Empty_grRule_140

970. D-Glucose 6-phosphate exchange_k2
   Enzyme_GPR_392_complex -> Enzyme_GPR_392
   Genes: Empty_grRule_140

971. Enzyme_GPR_392_Import_Export
   Enzyme_GPR_392 ->
   Genes: unknown gene

972. Enzyme GPR 393 Import Export
   -> Enzyme_GPR_393
   Genes: unknown gene

973. D-Galactose exchange_k1
   D-Galactose [extracellular space] + Enzyme_GPR_393 -> Enzyme_GPR_393_complex
   Genes: Empty_grRule_141

974. D-Galactose exchange_k1
   Enzyme_GPR_393_complex -> D-Galactose [extracellular space] + Enzyme_GPR_393
   Genes: Empty_grRule_141

975. D-Galactose exchange_k2
   Enzyme_GPR_393 -> Enzyme_GPR_393_complex
   Genes: Empty_grRule_141

976. D-Galactose exchange_k2
   Enzyme_GPR_393_complex -> Enzyme_GPR_393
   Genes: Empty_grRule_141

977. Enzyme_GPR_393_Import_Export
   Enzyme_GPR_393 ->
   Genes: unknown gene

978. Enzyme GPR 394 Import Export
   -> Enzyme_GPR_394
   Genes: unknown gene

979. beta D-Galactose exchange_k1
   beta D-Galactose [extracellular space] + Enzyme_GPR_394 -> Enzyme_GPR_394_complex
   Genes: Empty_grRule_142

980. beta D-Galactose exchange_k1
   Enzyme_GPR_394_complex -> beta D-Galactose [extracellular space] + Enzyme_GPR_394
   Genes: Empty_grRule_142

981. beta D-Galactose exchange_k2
   Enzyme_GPR_394 -> Enzyme_GPR_394_complex
   Genes: Empty_grRule_142

982. beta D-Galactose exchange_k2
   Enzyme_GPR_394_complex -> Enzyme_GPR_394
   Genes: Empty_grRule_142

983. Enzyme_GPR_394_Import_Export
   Enzyme_GPR_394 ->
   Genes: unknown gene

984. Enzyme GPR 395 Import Export
   -> Enzyme_GPR_395
   Genes: unknown gene

985. alpha-D-Galactose 1-phosphate exchange_k1
   alpha-D-Galactose 1-phosphate [extracellular space] + Enzyme_GPR_395 -> Enzyme_GPR_395_complex
   Genes: Empty_grRule_143

986. alpha-D-Galactose 1-phosphate exchange_k1
   Enzyme_GPR_395_complex -> alpha-D-Galactose 1-phosphate [extracellular space] + Enzyme_GPR_395
   Genes: Empty_grRule_143

987. alpha-D-Galactose 1-phosphate exchange_k2
   Enzyme_GPR_395 -> Enzyme_GPR_395_complex
   Genes: Empty_grRule_143

988. alpha-D-Galactose 1-phosphate exchange_k2
   Enzyme_GPR_395_complex -> Enzyme_GPR_395
   Genes: Empty_grRule_143

989. Enzyme_GPR_395_Import_Export
   Enzyme_GPR_395 ->
   Genes: unknown gene

990. Enzyme GPR 396 Import Export
   -> Enzyme_GPR_396
   Genes: unknown gene

991. D-Galactarate exchange_k1
   D-Galactarate [extracellular space] + Enzyme_GPR_396 -> Enzyme_GPR_396_complex
   Genes: Empty_grRule_144

992. D-Galactarate exchange_k1
   Enzyme_GPR_396_complex -> D-Galactarate [extracellular space] + Enzyme_GPR_396
   Genes: Empty_grRule_144

993. D-Galactarate exchange_k2
   Enzyme_GPR_396 -> Enzyme_GPR_396_complex
   Genes: Empty_grRule_144

994. D-Galactarate exchange_k2
   Enzyme_GPR_396_complex -> Enzyme_GPR_396
   Genes: Empty_grRule_144

995. Enzyme_GPR_396_Import_Export
   Enzyme_GPR_396 ->
   Genes: unknown gene

996. Enzyme GPR 397 Import Export
   -> Enzyme_GPR_397
   Genes: unknown gene

997. D-Galactonate exchange_k1
   D-Galactonate [extracellular space] + Enzyme_GPR_397 -> Enzyme_GPR_397_complex
   Genes: Empty_grRule_145

998. D-Galactonate exchange_k1
   Enzyme_GPR_397_complex -> D-Galactonate [extracellular space] + Enzyme_GPR_397
   Genes: Empty_grRule_145

999. D-Galactonate exchange_k2
   Enzyme_GPR_397 -> Enzyme_GPR_397_complex
   Genes: Empty_grRule_145

1000. D-Galactonate exchange_k2
   Enzyme_GPR_397_complex -> Enzyme_GPR_397
   Genes: Empty_grRule_145

1001. Enzyme_GPR_397_Import_Export
   Enzyme_GPR_397 ->
   Genes: unknown gene

1002. Enzyme GPR 398 Import Export
   -> Enzyme_GPR_398
   Genes: unknown gene

1003. L-Galactonate exchange_k1
   L-Galactonate [extracellular space] + Enzyme_GPR_398 -> Enzyme_GPR_398_complex
   Genes: Empty_grRule_146

1004. L-Galactonate exchange_k1
   Enzyme_GPR_398_complex -> L-Galactonate [extracellular space] + Enzyme_GPR_398
   Genes: Empty_grRule_146

1005. L-Galactonate exchange_k2
   Enzyme_GPR_398 -> Enzyme_GPR_398_complex
   Genes: Empty_grRule_146

1006. L-Galactonate exchange_k2
   Enzyme_GPR_398_complex -> Enzyme_GPR_398
   Genes: Empty_grRule_146

1007. Enzyme_GPR_398_Import_Export
   Enzyme_GPR_398 ->
   Genes: unknown gene

1008. Enzyme GPR 399 Import Export
   -> Enzyme_GPR_399
   Genes: unknown gene

1009. Galactitol exchange_k1
   Galactitol [extracellular space] + Enzyme_GPR_399 -> Enzyme_GPR_399_complex
   Genes: Empty_grRule_147

1010. Galactitol exchange_k1
   Enzyme_GPR_399_complex -> Galactitol [extracellular space] + Enzyme_GPR_399
   Genes: Empty_grRule_147

1011. Galactitol exchange_k2
   Enzyme_GPR_399 -> Enzyme_GPR_399_complex
   Genes: Empty_grRule_147

1012. Galactitol exchange_k2
   Enzyme_GPR_399_complex -> Enzyme_GPR_399
   Genes: Empty_grRule_147

1013. Enzyme_GPR_399_Import_Export
   Enzyme_GPR_399 ->
   Genes: unknown gene

1014. Enzyme GPR 400 Import Export
   -> Enzyme_GPR_400
   Genes: unknown gene

1015. D-Galacturonate exchange_k1
   D-Galacturonate [extracellular space] + Enzyme_GPR_400 -> Enzyme_GPR_400_complex
   Genes: Empty_grRule_148

1016. D-Galacturonate exchange_k1
   Enzyme_GPR_400_complex -> D-Galacturonate [extracellular space] + Enzyme_GPR_400
   Genes: Empty_grRule_148

1017. D-Galacturonate exchange_k2
   Enzyme_GPR_400 -> Enzyme_GPR_400_complex
   Genes: Empty_grRule_148

1018. D-Galacturonate exchange_k2
   Enzyme_GPR_400_complex -> Enzyme_GPR_400
   Genes: Empty_grRule_148

1019. Enzyme_GPR_400_Import_Export
   Enzyme_GPR_400 ->
   Genes: unknown gene

1020. Enzyme GPR 401 Import Export
   -> Enzyme_GPR_401
   Genes: unknown gene

1021. D-Glucosamine exchange_k1
   D-Glucosamine [extracellular space] + Enzyme_GPR_401 -> Enzyme_GPR_401_complex
   Genes: Empty_grRule_149

1022. D-Glucosamine exchange_k1
   Enzyme_GPR_401_complex -> D-Glucosamine [extracellular space] + Enzyme_GPR_401
   Genes: Empty_grRule_149

1023. D-Glucosamine exchange_k2
   Enzyme_GPR_401 -> Enzyme_GPR_401_complex
   Genes: Empty_grRule_149

1024. D-Glucosamine exchange_k2
   Enzyme_GPR_401_complex -> Enzyme_GPR_401
   Genes: Empty_grRule_149

1025. Enzyme_GPR_401_Import_Export
   Enzyme_GPR_401 ->
   Genes: unknown gene

1026. Enzyme GPR 402 Import Export
   -> Enzyme_GPR_402
   Genes: unknown gene

1027. 2',3'-Cyclic UMP exchange_k1
   2',3'-Cyclic UMP [extracellular space] + Enzyme_GPR_402 -> Enzyme_GPR_402_complex
   Genes: Empty_grRule_15

1028. 2',3'-Cyclic UMP exchange_k1
   Enzyme_GPR_402_complex -> 2',3'-Cyclic UMP [extracellular space] + Enzyme_GPR_402
   Genes: Empty_grRule_15

1029. 2',3'-Cyclic UMP exchange_k2
   Enzyme_GPR_402 -> Enzyme_GPR_402_complex
   Genes: Empty_grRule_15

1030. 2',3'-Cyclic UMP exchange_k2
   Enzyme_GPR_402_complex -> Enzyme_GPR_402
   Genes: Empty_grRule_15

1031. Enzyme_GPR_402_Import_Export
   Enzyme_GPR_402 ->
   Genes: unknown gene

1032. Enzyme GPR 403 Import Export
   -> Enzyme_GPR_403
   Genes: unknown gene

1033. D-Glucosamine 6-phosphate exchange_k1
   D-Glucosamine 6-phosphate [extracellular space] + Enzyme_GPR_403 -> Enzyme_GPR_403_complex
   Genes: Empty_grRule_150

1034. D-Glucosamine 6-phosphate exchange_k1
   Enzyme_GPR_403_complex -> D-Glucosamine 6-phosphate [extracellular space] + Enzyme_GPR_403
   Genes: Empty_grRule_150

1035. D-Glucosamine 6-phosphate exchange_k2
   Enzyme_GPR_403 -> Enzyme_GPR_403_complex
   Genes: Empty_grRule_150

1036. D-Glucosamine 6-phosphate exchange_k2
   Enzyme_GPR_403_complex -> Enzyme_GPR_403
   Genes: Empty_grRule_150

1037. Enzyme_GPR_403_Import_Export
   Enzyme_GPR_403 ->
   Genes: unknown gene

1038. Enzyme GPR 404 Import Export
   -> Enzyme_GPR_404
   Genes: unknown gene

1039. GDP exchange_k1
   GDP [extracellular space] + Enzyme_GPR_404 -> Enzyme_GPR_404_complex
   Genes: Empty_grRule_151

1040. GDP exchange_k1
   Enzyme_GPR_404_complex -> GDP [extracellular space] + Enzyme_GPR_404
   Genes: Empty_grRule_151

1041. GDP exchange_k2
   Enzyme_GPR_404 -> Enzyme_GPR_404_complex
   Genes: Empty_grRule_151

1042. GDP exchange_k2
   Enzyme_GPR_404_complex -> Enzyme_GPR_404
   Genes: Empty_grRule_151

1043. Enzyme_GPR_404_Import_Export
   Enzyme_GPR_404 ->
   Genes: unknown gene

1044. Enzyme GPR 405 Import Export
   -> Enzyme_GPR_405
   Genes: unknown gene

1045. D-Glucose exchange_k1
   D-Glucose [extracellular space] + Enzyme_GPR_405 -> Enzyme_GPR_405_complex
   Genes: Empty_grRule_152

1046. D-Glucose exchange_k1
   Enzyme_GPR_405_complex -> D-Glucose [extracellular space] + Enzyme_GPR_405
   Genes: Empty_grRule_152

1047. D-Glucose exchange_k2
   Enzyme_GPR_405 -> Enzyme_GPR_405_complex
   Genes: Empty_grRule_152

1048. D-Glucose exchange_k2
   Enzyme_GPR_405_complex -> Enzyme_GPR_405
   Genes: Empty_grRule_152

1049. Enzyme_GPR_405_Import_Export
   Enzyme_GPR_405 ->
   Genes: unknown gene

1050. Enzyme GPR 406 Import Export
   -> Enzyme_GPR_406
   Genes: unknown gene

1051. D-Gluconate exchange_k1
   D-Gluconate [extracellular space] + Enzyme_GPR_406 -> Enzyme_GPR_406_complex
   Genes: Empty_grRule_153

1052. D-Gluconate exchange_k1
   Enzyme_GPR_406_complex -> D-Gluconate [extracellular space] + Enzyme_GPR_406
   Genes: Empty_grRule_153

1053. D-Gluconate exchange_k2
   Enzyme_GPR_406 -> Enzyme_GPR_406_complex
   Genes: Empty_grRule_153

1054. D-Gluconate exchange_k2
   Enzyme_GPR_406_complex -> Enzyme_GPR_406
   Genes: Empty_grRule_153

1055. Enzyme_GPR_406_Import_Export
   Enzyme_GPR_406 ->
   Genes: unknown gene

1056. Enzyme GPR 407 Import Export
   -> Enzyme_GPR_407
   Genes: unknown gene

1057. D-Glucarate exchange_k1
   D-Glucarate [extracellular space] + Enzyme_GPR_407 -> Enzyme_GPR_407_complex
   Genes: Empty_grRule_154

1058. D-Glucarate exchange_k1
   Enzyme_GPR_407_complex -> D-Glucarate [extracellular space] + Enzyme_GPR_407
   Genes: Empty_grRule_154

1059. D-Glucarate exchange_k2
   Enzyme_GPR_407 -> Enzyme_GPR_407_complex
   Genes: Empty_grRule_154

1060. D-Glucarate exchange_k2
   Enzyme_GPR_407_complex -> Enzyme_GPR_407
   Genes: Empty_grRule_154

1061. Enzyme_GPR_407_Import_Export
   Enzyme_GPR_407 ->
   Genes: unknown gene

1062. Enzyme GPR 408 Import Export
   -> Enzyme_GPR_408
   Genes: unknown gene

1063. D-Glucuronate exchange_k1
   D-Glucuronate [extracellular space] + Enzyme_GPR_408 -> Enzyme_GPR_408_complex
   Genes: Empty_grRule_155

1064. D-Glucuronate exchange_k1
   Enzyme_GPR_408_complex -> D-Glucuronate [extracellular space] + Enzyme_GPR_408
   Genes: Empty_grRule_155

1065. D-Glucuronate exchange_k2
   Enzyme_GPR_408 -> Enzyme_GPR_408_complex
   Genes: Empty_grRule_155

1066. D-Glucuronate exchange_k2
   Enzyme_GPR_408_complex -> Enzyme_GPR_408
   Genes: Empty_grRule_155

1067. Enzyme_GPR_408_Import_Export
   Enzyme_GPR_408 ->
   Genes: unknown gene

1068. Enzyme GPR 409 Import Export
   -> Enzyme_GPR_409
   Genes: unknown gene

1069. D-Glucuronate 1-phosphate exchange_k1
   D-Glucuronate 1-phosphate [extracellular space] + Enzyme_GPR_409 -> Enzyme_GPR_409_complex
   Genes: Empty_grRule_156

1070. D-Glucuronate 1-phosphate exchange_k1
   Enzyme_GPR_409_complex -> D-Glucuronate 1-phosphate [extracellular space] + Enzyme_GPR_409
   Genes: Empty_grRule_156

1071. D-Glucuronate 1-phosphate exchange_k2
   Enzyme_GPR_409 -> Enzyme_GPR_409_complex
   Genes: Empty_grRule_156

1072. D-Glucuronate 1-phosphate exchange_k2
   Enzyme_GPR_409_complex -> Enzyme_GPR_409
   Genes: Empty_grRule_156

1073. Enzyme_GPR_409_Import_Export
   Enzyme_GPR_409 ->
   Genes: unknown gene

1074. Enzyme GPR 410 Import Export
   -> Enzyme_GPR_410
   Genes: unknown gene

1075. L-Glutamine exchange_k1
   L-Glutamine [extracellular space] + Enzyme_GPR_410 -> Enzyme_GPR_410_complex
   Genes: Empty_grRule_157

1076. L-Glutamine exchange_k1
   Enzyme_GPR_410_complex -> L-Glutamine [extracellular space] + Enzyme_GPR_410
   Genes: Empty_grRule_157

1077. L-Glutamine exchange_k2
   Enzyme_GPR_410 -> Enzyme_GPR_410_complex
   Genes: Empty_grRule_157

1078. L-Glutamine exchange_k2
   Enzyme_GPR_410_complex -> Enzyme_GPR_410
   Genes: Empty_grRule_157

1079. Enzyme_GPR_410_Import_Export
   Enzyme_GPR_410 ->
   Genes: unknown gene

1080. Enzyme GPR 411 Import Export
   -> Enzyme_GPR_411
   Genes: unknown gene

1081. L-Glutamate exchange_k1
   L-Glutamate [extracellular space] + Enzyme_GPR_411 -> Enzyme_GPR_411_complex
   Genes: Empty_grRule_158

1082. L-Glutamate exchange_k1
   Enzyme_GPR_411_complex -> L-Glutamate [extracellular space] + Enzyme_GPR_411
   Genes: Empty_grRule_158

1083. L-Glutamate exchange_k2
   Enzyme_GPR_411 -> Enzyme_GPR_411_complex
   Genes: Empty_grRule_158

1084. L-Glutamate exchange_k2
   Enzyme_GPR_411_complex -> Enzyme_GPR_411
   Genes: Empty_grRule_158

1085. Enzyme_GPR_411_Import_Export
   Enzyme_GPR_411 ->
   Genes: unknown gene

1086. Enzyme GPR 412 Import Export
   -> Enzyme_GPR_412
   Genes: unknown gene

1087. Glycine exchange_k1
   Glycine [extracellular space] + Enzyme_GPR_412 -> Enzyme_GPR_412_complex
   Genes: Empty_grRule_159

1088. Glycine exchange_k1
   Enzyme_GPR_412_complex -> Glycine [extracellular space] + Enzyme_GPR_412
   Genes: Empty_grRule_159

1089. Glycine exchange_k2
   Enzyme_GPR_412 -> Enzyme_GPR_412_complex
   Genes: Empty_grRule_159

1090. Glycine exchange_k2
   Enzyme_GPR_412_complex -> Enzyme_GPR_412
   Genes: Empty_grRule_159

1091. Enzyme_GPR_412_Import_Export
   Enzyme_GPR_412 ->
   Genes: unknown gene

1092. Enzyme GPR 413 Import Export
   -> Enzyme_GPR_413
   Genes: unknown gene

1093. 2,3-diaminopropionate exchange_k1
   2,3-diaminopropionate [extracellular space] + Enzyme_GPR_413 -> Enzyme_GPR_413_complex
   Genes: Empty_grRule_16

1094. 2,3-diaminopropionate exchange_k1
   Enzyme_GPR_413_complex -> 2,3-diaminopropionate [extracellular space] + Enzyme_GPR_413
   Genes: Empty_grRule_16

1095. 2,3-diaminopropionate exchange_k2
   Enzyme_GPR_413 -> Enzyme_GPR_413_complex
   Genes: Empty_grRule_16

1096. 2,3-diaminopropionate exchange_k2
   Enzyme_GPR_413_complex -> Enzyme_GPR_413
   Genes: Empty_grRule_16

1097. Enzyme_GPR_413_Import_Export
   Enzyme_GPR_413 ->
   Genes: unknown gene

1098. Enzyme GPR 414 Import Export
   -> Enzyme_GPR_414
   Genes: unknown gene

1099. D-Glyceraldehyde exchange_k1
   D-Glyceraldehyde [extracellular space] + Enzyme_GPR_414 -> Enzyme_GPR_414_complex
   Genes: Empty_grRule_160

1100. D-Glyceraldehyde exchange_k1
   Enzyme_GPR_414_complex -> D-Glyceraldehyde [extracellular space] + Enzyme_GPR_414
   Genes: Empty_grRule_160

1101. D-Glyceraldehyde exchange_k2
   Enzyme_GPR_414 -> Enzyme_GPR_414_complex
   Genes: Empty_grRule_160

1102. D-Glyceraldehyde exchange_k2
   Enzyme_GPR_414_complex -> Enzyme_GPR_414
   Genes: Empty_grRule_160

1103. Enzyme_GPR_414_Import_Export
   Enzyme_GPR_414 ->
   Genes: unknown gene

1104. Enzyme GPR 415 Import Export
   -> Enzyme_GPR_415
   Genes: unknown gene

1105. Glycerol exchange_k1
   Glycerol [extracellular space] + Enzyme_GPR_415 -> Enzyme_GPR_415_complex
   Genes: Empty_grRule_161

1106. Glycerol exchange_k1
   Enzyme_GPR_415_complex -> Glycerol [extracellular space] + Enzyme_GPR_415
   Genes: Empty_grRule_161

1107. Glycerol exchange_k2
   Enzyme_GPR_415 -> Enzyme_GPR_415_complex
   Genes: Empty_grRule_161

1108. Glycerol exchange_k2
   Enzyme_GPR_415_complex -> Enzyme_GPR_415
   Genes: Empty_grRule_161

1109. Enzyme_GPR_415_Import_Export
   Enzyme_GPR_415 ->
   Genes: unknown gene

1110. Enzyme GPR 416 Import Export
   -> Enzyme_GPR_416
   Genes: unknown gene

1111. (R)-Glycerate exchange_k1
   (R)-Glycerate [extracellular space] + Enzyme_GPR_416 -> Enzyme_GPR_416_complex
   Genes: Empty_grRule_162

1112. (R)-Glycerate exchange_k1
   Enzyme_GPR_416_complex -> (R)-Glycerate [extracellular space] + Enzyme_GPR_416
   Genes: Empty_grRule_162

1113. (R)-Glycerate exchange_k2
   Enzyme_GPR_416 -> Enzyme_GPR_416_complex
   Genes: Empty_grRule_162

1114. (R)-Glycerate exchange_k2
   Enzyme_GPR_416_complex -> Enzyme_GPR_416
   Genes: Empty_grRule_162

1115. Enzyme_GPR_416_Import_Export
   Enzyme_GPR_416 ->
   Genes: unknown gene

1116. Enzyme GPR 417 Import Export
   -> Enzyme_GPR_417
   Genes: unknown gene

1117. Glycerol 2-phosphate exchange_k1
   Glycerol 2-phosphate [extracellular space] + Enzyme_GPR_417 -> Enzyme_GPR_417_complex
   Genes: Empty_grRule_163

1118. Glycerol 2-phosphate exchange_k1
   Enzyme_GPR_417_complex -> Glycerol 2-phosphate [extracellular space] + Enzyme_GPR_417
   Genes: Empty_grRule_163

1119. Glycerol 2-phosphate exchange_k2
   Enzyme_GPR_417 -> Enzyme_GPR_417_complex
   Genes: Empty_grRule_163

1120. Glycerol 2-phosphate exchange_k2
   Enzyme_GPR_417_complex -> Enzyme_GPR_417
   Genes: Empty_grRule_163

1121. Enzyme_GPR_417_Import_Export
   Enzyme_GPR_417 ->
   Genes: unknown gene

1122. Enzyme GPR 418 Import Export
   -> Enzyme_GPR_418
   Genes: unknown gene

1123. Glycerol 3-phosphate exchange_k1
   Glycerol 3-phosphate [extracellular space] + Enzyme_GPR_418 -> Enzyme_GPR_418_complex
   Genes: Empty_grRule_164

1124. Glycerol 3-phosphate exchange_k1
   Enzyme_GPR_418_complex -> Glycerol 3-phosphate [extracellular space] + Enzyme_GPR_418
   Genes: Empty_grRule_164

1125. Glycerol 3-phosphate exchange_k2
   Enzyme_GPR_418 -> Enzyme_GPR_418_complex
   Genes: Empty_grRule_164

1126. Glycerol 3-phosphate exchange_k2
   Enzyme_GPR_418_complex -> Enzyme_GPR_418
   Genes: Empty_grRule_164

1127. Enzyme_GPR_418_Import_Export
   Enzyme_GPR_418 ->
   Genes: unknown gene

1128. Enzyme GPR 419 Import Export
   -> Enzyme_GPR_419
   Genes: unknown gene

1129. Glycolate exchange_k1
   Glycolate [extracellular space] + Enzyme_GPR_419 -> Enzyme_GPR_419_complex
   Genes: Empty_grRule_165

1130. Glycolate exchange_k1
   Enzyme_GPR_419_complex -> Glycolate [extracellular space] + Enzyme_GPR_419
   Genes: Empty_grRule_165

1131. Glycolate exchange_k2
   Enzyme_GPR_419 -> Enzyme_GPR_419_complex
   Genes: Empty_grRule_165

1132. Glycolate exchange_k2
   Enzyme_GPR_419_complex -> Enzyme_GPR_419
   Genes: Empty_grRule_165

1133. Enzyme_GPR_419_Import_Export
   Enzyme_GPR_419 ->
   Genes: unknown gene

1134. Enzyme GPR 420 Import Export
   -> Enzyme_GPR_420
   Genes: unknown gene

1135. GMP exchange_k1
   GMP [extracellular space] + Enzyme_GPR_420 -> Enzyme_GPR_420_complex
   Genes: Empty_grRule_166

1136. GMP exchange_k1
   Enzyme_GPR_420_complex -> GMP [extracellular space] + Enzyme_GPR_420
   Genes: Empty_grRule_166

1137. GMP exchange_k2
   Enzyme_GPR_420 -> Enzyme_GPR_420_complex
   Genes: Empty_grRule_166

1138. GMP exchange_k2
   Enzyme_GPR_420_complex -> Enzyme_GPR_420
   Genes: Empty_grRule_166

1139. Enzyme_GPR_420_Import_Export
   Enzyme_GPR_420 ->
   Genes: unknown gene

1140. Enzyme GPR 421 Import Export
   -> Enzyme_GPR_421
   Genes: unknown gene

1141. Guanosine exchange_k1
   Guanosine [extracellular space] + Enzyme_GPR_421 -> Enzyme_GPR_421_complex
   Genes: Empty_grRule_167

1142. Guanosine exchange_k1
   Enzyme_GPR_421_complex -> Guanosine [extracellular space] + Enzyme_GPR_421
   Genes: Empty_grRule_167

1143. Guanosine exchange_k2
   Enzyme_GPR_421 -> Enzyme_GPR_421_complex
   Genes: Empty_grRule_167

1144. Guanosine exchange_k2
   Enzyme_GPR_421_complex -> Enzyme_GPR_421
   Genes: Empty_grRule_167

1145. Enzyme_GPR_421_Import_Export
   Enzyme_GPR_421 ->
   Genes: unknown gene

1146. Enzyme GPR 422 Import Export
   -> Enzyme_GPR_422
   Genes: unknown gene

1147. Reduced glutathione exchange_k1
   Reduced glutathione [extracellular space] + Enzyme_GPR_422 -> Enzyme_GPR_422_complex
   Genes: Empty_grRule_168

1148. Reduced glutathione exchange_k1
   Enzyme_GPR_422_complex -> Reduced glutathione [extracellular space] + Enzyme_GPR_422
   Genes: Empty_grRule_168

1149. Reduced glutathione exchange_k2
   Enzyme_GPR_422 -> Enzyme_GPR_422_complex
   Genes: Empty_grRule_168

1150. Reduced glutathione exchange_k2
   Enzyme_GPR_422_complex -> Enzyme_GPR_422
   Genes: Empty_grRule_168

1151. Enzyme_GPR_422_Import_Export
   Enzyme_GPR_422 ->
   Genes: unknown gene

1152. Enzyme GPR 423 Import Export
   -> Enzyme_GPR_423
   Genes: unknown gene

1153. GTP exchange_k1
   GTP [extracellular space] + Enzyme_GPR_423 -> Enzyme_GPR_423_complex
   Genes: Empty_grRule_169

1154. GTP exchange_k1
   Enzyme_GPR_423_complex -> GTP [extracellular space] + Enzyme_GPR_423
   Genes: Empty_grRule_169

1155. GTP exchange_k2
   Enzyme_GPR_423 -> Enzyme_GPR_423_complex
   Genes: Empty_grRule_169

1156. GTP exchange_k2
   Enzyme_GPR_423_complex -> Enzyme_GPR_423
   Genes: Empty_grRule_169

1157. Enzyme_GPR_423_Import_Export
   Enzyme_GPR_423 ->
   Genes: unknown gene

1158. Enzyme GPR 424 Import Export
   -> Enzyme_GPR_424
   Genes: unknown gene

1159. meso-2,6-Diaminoheptanedioate exchange_k1
   meso-2,6-Diaminoheptanedioate [extracellular space] + Enzyme_GPR_424 -> Enzyme_GPR_424_complex
   Genes: Empty_grRule_17

1160. meso-2,6-Diaminoheptanedioate exchange_k1
   Enzyme_GPR_424_complex -> meso-2,6-Diaminoheptanedioate [extracellular space] + Enzyme_GPR_424
   Genes: Empty_grRule_17

1161. meso-2,6-Diaminoheptanedioate exchange_k2
   Enzyme_GPR_424 -> Enzyme_GPR_424_complex
   Genes: Empty_grRule_17

1162. meso-2,6-Diaminoheptanedioate exchange_k2
   Enzyme_GPR_424_complex -> Enzyme_GPR_424
   Genes: Empty_grRule_17

1163. Enzyme_GPR_424_Import_Export
   Enzyme_GPR_424 ->
   Genes: unknown gene

1164. Enzyme GPR 425 Import Export
   -> Enzyme_GPR_425
   Genes: unknown gene

1165. Guanine exchange_k1
   Guanine [extracellular space] + Enzyme_GPR_425 -> Enzyme_GPR_425_complex
   Genes: Empty_grRule_170

1166. Guanine exchange_k1
   Enzyme_GPR_425_complex -> Guanine [extracellular space] + Enzyme_GPR_425
   Genes: Empty_grRule_170

1167. Guanine exchange_k2
   Enzyme_GPR_425 -> Enzyme_GPR_425_complex
   Genes: Empty_grRule_170

1168. Guanine exchange_k2
   Enzyme_GPR_425_complex -> Enzyme_GPR_425
   Genes: Empty_grRule_170

1169. Enzyme_GPR_425_Import_Export
   Enzyme_GPR_425 ->
   Genes: unknown gene

1170. Enzyme GPR 426 Import Export
   -> Enzyme_GPR_426
   Genes: unknown gene

1171. H+ exchange_k1
   H+ [extracellular space] + Enzyme_GPR_426 -> Enzyme_GPR_426_complex
   Genes: Empty_grRule_171

1172. H+ exchange_k1
   Enzyme_GPR_426_complex -> H+ [extracellular space] + Enzyme_GPR_426
   Genes: Empty_grRule_171

1173. H+ exchange_k2
   Enzyme_GPR_426 -> Enzyme_GPR_426_complex
   Genes: Empty_grRule_171

1174. H+ exchange_k2
   Enzyme_GPR_426_complex -> Enzyme_GPR_426
   Genes: Empty_grRule_171

1175. Enzyme_GPR_426_Import_Export
   Enzyme_GPR_426 ->
   Genes: unknown gene

1176. Enzyme GPR 427 Import Export
   -> Enzyme_GPR_427
   Genes: unknown gene

1177. H2 exchange_k1
   H2 [extracellular space] + Enzyme_GPR_427 -> Enzyme_GPR_427_complex
   Genes: Empty_grRule_172

1178. H2 exchange_k1
   Enzyme_GPR_427_complex -> H2 [extracellular space] + Enzyme_GPR_427
   Genes: Empty_grRule_172

1179. H2 exchange_k2
   Enzyme_GPR_427 -> Enzyme_GPR_427_complex
   Genes: Empty_grRule_172

1180. H2 exchange_k2
   Enzyme_GPR_427_complex -> Enzyme_GPR_427
   Genes: Empty_grRule_172

1181. Enzyme_GPR_427_Import_Export
   Enzyme_GPR_427 ->
   Genes: unknown gene

1182. Enzyme GPR 428 Import Export
   -> Enzyme_GPR_428
   Genes: unknown gene

1183. H2O exchange_k1
   H2O [extracellular space] + Enzyme_GPR_428 -> Enzyme_GPR_428_complex
   Genes: Empty_grRule_173

1184. H2O exchange_k1
   Enzyme_GPR_428_complex -> H2O [extracellular space] + Enzyme_GPR_428
   Genes: Empty_grRule_173

1185. H2O exchange_k2
   Enzyme_GPR_428 -> Enzyme_GPR_428_complex
   Genes: Empty_grRule_173

1186. H2O exchange_k2
   Enzyme_GPR_428_complex -> Enzyme_GPR_428
   Genes: Empty_grRule_173

1187. Enzyme_GPR_428_Import_Export
   Enzyme_GPR_428 ->
   Genes: unknown gene

1188. Enzyme GPR 429 Import Export
   -> Enzyme_GPR_429
   Genes: unknown gene

1189. Hydrogen peroxide exchange_k1
   Hydrogen peroxide [extracellular space] + Enzyme_GPR_429 -> Enzyme_GPR_429_complex
   Genes: Empty_grRule_174

1190. Hydrogen peroxide exchange_k1
   Enzyme_GPR_429_complex -> Hydrogen peroxide [extracellular space] + Enzyme_GPR_429
   Genes: Empty_grRule_174

1191. Hydrogen peroxide exchange_k2
   Enzyme_GPR_429 -> Enzyme_GPR_429_complex
   Genes: Empty_grRule_174

1192. Hydrogen peroxide exchange_k2
   Enzyme_GPR_429_complex -> Enzyme_GPR_429
   Genes: Empty_grRule_174

1193. Enzyme_GPR_429_Import_Export
   Enzyme_GPR_429 ->
   Genes: unknown gene

1194. Enzyme GPR 430 Import Export
   -> Enzyme_GPR_430
   Genes: unknown gene

1195. Hydrogen sulfide exchange_k1
   Hydrogen sulfide [extracellular space] + Enzyme_GPR_430 -> Enzyme_GPR_430_complex
   Genes: Empty_grRule_175

1196. Hydrogen sulfide exchange_k1
   Enzyme_GPR_430_complex -> Hydrogen sulfide [extracellular space] + Enzyme_GPR_430
   Genes: Empty_grRule_175

1197. Hydrogen sulfide exchange_k2
   Enzyme_GPR_430 -> Enzyme_GPR_430_complex
   Genes: Empty_grRule_175

1198. Hydrogen sulfide exchange_k2
   Enzyme_GPR_430_complex -> Enzyme_GPR_430
   Genes: Empty_grRule_175

1199. Enzyme_GPR_430_Import_Export
   Enzyme_GPR_430 ->
   Genes: unknown gene

1200. Enzyme GPR 431 Import Export
   -> Enzyme_GPR_431
   Genes: unknown gene

1201. hepta-acylated core oligosaccharide lipid A (E. coli) exchange_k1
   hepta-acylated core oligosaccharide lipid A (E. coli) [extracellular space] + Enzyme_GPR_431 -> Enzyme_GPR_431_complex
   Genes: Empty_grRule_176

1202. hepta-acylated core oligosaccharide lipid A (E. coli) exchange_k1
   Enzyme_GPR_431_complex -> hepta-acylated core oligosaccharide lipid A (E. coli) [extracellular space] + Enzyme_GPR_431
   Genes: Empty_grRule_176

1203. hepta-acylated core oligosaccharide lipid A (E. coli) exchange_k2
   Enzyme_GPR_431 -> Enzyme_GPR_431_complex
   Genes: Empty_grRule_176

1204. hepta-acylated core oligosaccharide lipid A (E. coli) exchange_k2
   Enzyme_GPR_431_complex -> Enzyme_GPR_431
   Genes: Empty_grRule_176

1205. Enzyme_GPR_431_Import_Export
   Enzyme_GPR_431 ->
   Genes: unknown gene

1206. Enzyme GPR 432 Import Export
   -> Enzyme_GPR_432
   Genes: unknown gene

1207. hepta-acylated KDO(2)-lipid (A) exchange_k1
   hepta-acylated KDO(2)-lipid (A) [extracellular space] + Enzyme_GPR_432 -> Enzyme_GPR_432_complex
   Genes: Empty_grRule_177

1208. hepta-acylated KDO(2)-lipid (A) exchange_k1
   Enzyme_GPR_432_complex -> hepta-acylated KDO(2)-lipid (A) [extracellular space] + Enzyme_GPR_432
   Genes: Empty_grRule_177

1209. hepta-acylated KDO(2)-lipid (A) exchange_k2
   Enzyme_GPR_432 -> Enzyme_GPR_432_complex
   Genes: Empty_grRule_177

1210. hepta-acylated KDO(2)-lipid (A) exchange_k2
   Enzyme_GPR_432_complex -> Enzyme_GPR_432
   Genes: Empty_grRule_177

1211. Enzyme_GPR_432_Import_Export
   Enzyme_GPR_432 ->
   Genes: unknown gene

1212. Enzyme GPR 433 Import Export
   -> Enzyme_GPR_433
   Genes: unknown gene

1213. Hexadecanoate (n-C16:0) exchange_k1
   Hexadecanoate (n-C16:0) [extracellular space] + Enzyme_GPR_433 -> Enzyme_GPR_433_complex
   Genes: Empty_grRule_178

1214. Hexadecanoate (n-C16:0) exchange_k1
   Enzyme_GPR_433_complex -> Hexadecanoate (n-C16:0) [extracellular space] + Enzyme_GPR_433
   Genes: Empty_grRule_178

1215. Hexadecanoate (n-C16:0) exchange_k2
   Enzyme_GPR_433 -> Enzyme_GPR_433_complex
   Genes: Empty_grRule_178

1216. Hexadecanoate (n-C16:0) exchange_k2
   Enzyme_GPR_433_complex -> Enzyme_GPR_433
   Genes: Empty_grRule_178

1217. Enzyme_GPR_433_Import_Export
   Enzyme_GPR_433 ->
   Genes: unknown gene

1218. Enzyme GPR 434 Import Export
   -> Enzyme_GPR_434
   Genes: unknown gene

1219. hexadecenoate (n-C16:1) exchange_k1
   Hexadecenoate (n-C16:1) [extracellular space] + Enzyme_GPR_434 -> Enzyme_GPR_434_complex
   Genes: Empty_grRule_179

1220. hexadecenoate (n-C16:1) exchange_k1
   Enzyme_GPR_434_complex -> Hexadecenoate (n-C16:1) [extracellular space] + Enzyme_GPR_434
   Genes: Empty_grRule_179

1221. hexadecenoate (n-C16:1) exchange_k2
   Enzyme_GPR_434 -> Enzyme_GPR_434_complex
   Genes: Empty_grRule_179

1222. hexadecenoate (n-C16:1) exchange_k2
   Enzyme_GPR_434_complex -> Enzyme_GPR_434
   Genes: Empty_grRule_179

1223. Enzyme_GPR_434_Import_Export
   Enzyme_GPR_434 ->
   Genes: unknown gene

1224. Enzyme GPR 435 Import Export
   -> Enzyme_GPR_435
   Genes: unknown gene

1225. 2-Dehydro-3-deoxy-D-gluconate exchange_k1
   2-Dehydro-3-deoxy-D-gluconate [extracellular space] + Enzyme_GPR_435 -> Enzyme_GPR_435_complex
   Genes: Empty_grRule_18

1226. 2-Dehydro-3-deoxy-D-gluconate exchange_k1
   Enzyme_GPR_435_complex -> 2-Dehydro-3-deoxy-D-gluconate [extracellular space] + Enzyme_GPR_435
   Genes: Empty_grRule_18

1227. 2-Dehydro-3-deoxy-D-gluconate exchange_k2
   Enzyme_GPR_435 -> Enzyme_GPR_435_complex
   Genes: Empty_grRule_18

1228. 2-Dehydro-3-deoxy-D-gluconate exchange_k2
   Enzyme_GPR_435_complex -> Enzyme_GPR_435
   Genes: Empty_grRule_18

1229. Enzyme_GPR_435_Import_Export
   Enzyme_GPR_435 ->
   Genes: unknown gene

1230. Enzyme GPR 436 Import Export
   -> Enzyme_GPR_436
   Genes: unknown gene

1231. L-Histidine exchange_k1
   L-Histidine [extracellular space] + Enzyme_GPR_436 -> Enzyme_GPR_436_complex
   Genes: Empty_grRule_180